Model Exported from COBRA Toolbox (hongzhonglu/yeast_GEM_multi_omics_analysis): Transport [c, g]
Organism: Saccharomyces cerevisiae S288C
14 reactions and 2 genes.

1. GDP-mannose antiport
   GDP-alpha-D-mannose (s_0743) + GMP (s_0783) → GDP-alpha-D-mannose (s_0744) + GMP (s_0782)  (cytoplasm)
   Genes: VRG4

2. GDP-alpha-D-mannose transport
   GDP-alpha-D-mannose (s_0743) ⇌ GDP-alpha-D-mannose (s_0744)  (cytoplasm)
   Genes: VRG4

3. GDP transport
   GDP (s_0740) ⇌ GDP (s_0739)  (cytoplasm)

4. H+ diffusion
   H+ (s_0794) ⇌ H+ (s_0797)  (cytoplasm)

5. water diffusion
   H2O (s_0803) ⇌ H2O (s_0806)  (cytoplasm)

6. ceramide transport
   ceramide backbone (s_3721) → ceramide backbone (s_3722)  (cytoplasm)
   Note: pseudo-reaction part of the SLIMEr formalism (PR #112); units in mg/gDWh

7. inositol phosphomannosylinositol phosphoceramide transport
   inositol phosphomannosylinositol phosphoceramide backbone (s_0859) → inositol phosphomannosylinositol phosphoceramide backbone (s_3723)  (cytoplasm)
   Note: pseudo-reaction part of the SLIMEr formalism (PR #112); units in mg/gDWh

8. inositol-P-ceramide transport
   inositol-P-ceramide backbone (s_0892) → inositol-P-ceramide backbone (s_3724)  (cytoplasm)
   Note: pseudo-reaction part of the SLIMEr formalism (PR #112); units in mg/gDWh

9. mannosylinositol phosphorylceramide transport
   mannosylinositol phosphorylceramide backbone (s_1114) → mannosylinositol phosphorylceramide backbone (s_3725)  (cytoplasm)
   Note: pseudo-reaction part of the SLIMEr formalism (PR #112); units in mg/gDWh

10. Calcium-transporting ATPase 2 (EC 3.6.3.8) (Golgi Ca(2+)-ATPase)
   H2O + Ca(2+) + ATP → H+ + phosphate + Ca(2+) + ADP  (cytoplasm)
   Genes: PMR1
   Note: added after new annotation (PR #142)

11. phosphate transport
   phosphate (s_1322) ⇌ phosphate (s_1325)  (cytoplasm)

12. UDP transport
   UDP (s_1538) ⇌ UDP (s_1539)  (cytoplasm)
   Note: added after Gapfilling (PR #185); unknown transporter

13. UMP transport
   UMP (s_1545) ⇌ UMP (s_1546)  (cytoplasm)

14. UDP-N-acetyl-alpha-D-glucosamine transport
   UDP-N-acetyl-alpha-D-glucosamine (s_1544) ⇌ UDP-N-acetyl-alpha-D-glucosamine (s_4025)  (cytoplasm)